Pyrimidine metabolism in an organism or community that the file does not name
Subsystem of NP_bin_15_pep (JianfengLiu1/Biohydrogen_GEMs_iMeta), a genome-scale metabolic model of an organism or community that the file does not name. It holds 4 reactions and 3 genes.
The model file names no subsystems; reactions are grouped by the subsystem or pathway that their identifiers have in BiGG, VMH, KEGG or MetaCyc, so a group may be only a fragment of its pathway.

reaction | equation | compartment | EC | gene rule | PMID
DCMPDA: DCMP deaminase | DCMP + H2O + H+ => DUMP + Ammonium | cytosol | 3.5.4.12 | NP_bin_15_GM000733 | -
TMDS3: Thymidylate synthase (FAD dependent) | DUMP + H+ + 5,10-Methylenetetrahydrofolate + NADPH => DTMP + NADP+ + 5,6,7,8-Tetrahydrofolate | cytosol | 2.1.1.148 | - | -
PYNP1: Pyrimidine-nucleoside phosphorylase (cytosine) | Cytosine + Alpha-D-Ribose 1-phosphate <=> Cytidine + Phosphate | cytosol | 2.4.2.2 | NP_bin_15_GM001485 | -
URIK3: Uridine kinase (ITP:Uridine) | ITP + Uridine => H+ + IDP + UMP | cytosol | 2.7.1.48 | NP_bin_15_GM000276 | -